One subsystem of AGORA 1.03 Ruminococcus bromii L2-63, a genome-scale metabolic model of Ruminococcus bromii L2-63: 4 reactions and 2 genes.

reaction | equation | compartment | EC | gene rule | PMID
Arogenate dehydrogenase (NAD+) | L-Arogenate + Nicotinamide adenine dinucleotide <-> carbon dioxide + Nicotinamide adenine dinucleotide - reduced + L-tyrosine | cytosol | - | 657321.5.peg.1783 | -
Tyrosine Transaminase | 2-Oxoglutarate + L-tyrosine <-> 3-(4-hydroxyphenyl)pyruvate + L-glutamate(1-) | cytosol | 2.6.1.1, 2.6.1.5, 2.6.1.57 | 657321.5.peg.520 | -
prephenate dehydrogenase | Nicotinamide adenine dinucleotide + Prephenate -> 3-(4-hydroxyphenyl)pyruvate + carbon dioxide + Nicotinamide adenine dinucleotide - reduced | cytosol | 1.3.1.12 | 657321.5.peg.1783 | -
PrephenateNADP+ oxidoreductase(decarboxylating) | Nicotinamide adenine dinucleotide phosphate + Prephenate -> 3-(4-hydroxyphenyl)pyruvate + carbon dioxide + Nicotinamide adenine dinucleotide phosphate - reduced | cytosol | 1.3.1.13 | 657321.5.peg.1783 | -

Subsystem: Tyrosine metabolism